Purine synthesis in Escherichia coli KTE34
Subsystem of AGORA2 Escherichia coli KTE34, a genome-scale metabolic model of Escherichia coli KTE34, version 2.01. It holds 13 reactions and 13 genes.

reaction | equation | compartment | EC | gene rule | PMID
adenylsuccinate lyase | N6-(1,2-Dicarboxyethyl)-AMP ⇌ AMP + Fumarate | cytosol | 4.3.2.2 | (WP_000423742.1 or WEY_RS11005) or (WP_000423742.1 or WEY_RS11005) | -
adenylosuccinate lyase | (S)-2-[5-Amino-1-(5-phospho-D-ribosyl)imidazole-4-carboxamido]succinate ⇌ 5-Amino-1-(5-Phospho-D-ribosyl)imidazole-4-carboxamide + Fumarate | cytosol | 4.3.2.2 | (WP_000423742.1 or WEY_RS11005) or (WEY_RS11005 or WP_000423742.1) | -
Phosphoribosylaminoimidazolecarboxamide Formyltransferase | 10-Formyltetrahydrofolate + 5-Amino-1-(5-Phospho-D-ribosyl)imidazole-4-carboxamide ⇌ 5-Formamido-1-(5-phospho-D-ribosyl)imidazole-4-carboxamide + 5,6,7,8-Tetrahydrofolate | cytosol | 2.1.2.3 | 1169352.3.4947_12.peg | -
IMP Cyclohydrolase | Water + IMP ⇌ 5-Formamido-1-(5-phospho-D-ribosyl)imidazole-4-carboxamide | cytosol | 2.1.2.3, 3.5.4.10 | 1169352.3.4947_12.peg | -
Glutamine Phosphoribosyldiphosphate Amidotransferase | L-glutamine + Water + 5-Phospho-alpha-D-ribose 1-diphosphate → L-glutamate + Diphosphate + 5-Phospho-beta-D-ribosylamine | cytosol | 2.4.2.14 | 1169352.3.1135.peg | -
phosphoribosylglycinamide synthetase | ATP + Glycine + 5-Phospho-beta-D-ribosylamine → ADP + N1-(5-Phospho-D-ribosyl)glycinamide + proton + hydrogenphosphate | cytosol | 6.3.4.13 | 1169352.3.4946.peg | -
phosphoribosylglycinamide formyltransferase, irreversible | 10-Formyltetrahydrofolate + N1-(5-Phospho-D-ribosyl)glycinamide → N2-Formyl-N1-(5-phospho-D-ribosyl)glycinamide + proton + 5,6,7,8-Tetrahydrofolate | cytosol | 2.1.2.2 | 1169352.3.3267_3.peg | -
Phosphoribosylformylglycinamidine Synthase | ATP + N2-Formyl-N1-(5-phospho-D-ribosyl)glycinamide + L-glutamine + Water → ADP + 2-(Formamido)-N1-(5-phospho-D-ribosyl)acetamidine + L-glutamate + proton + hydrogenphosphate | cytosol | 6.3.5.3 | 1169352.3.3331_5_6.peg or 1169352.3.3331_5_6.peg | -
phosphoribosylaminoimidazole synthase | ATP + 2-(Formamido)-N1-(5-phospho-D-ribosyl)acetamidine → ADP + 5-amino-1-(5-phospho-D-ribosyl)imidazole + 2 proton + hydrogenphosphate | cytosol | 6.3.3.1 | 1169352.3.3266_8.peg | -
Phosphoribosylaminoimidazole carboxylase | 5-amino-1-(5-phospho-D-ribosyl)imidazole + ATP + Bicarbonate → 5-amino-1-(5-phospho-D-ribosyl)imidazole-4-carboxylate + ADP + proton + hydrogenphosphate | cytosol | 4.1.1.21 | 1169352.3.957_9.peg | -
phosphoribosylaminoimidazolesuccinocarboxamide synthase | 5-amino-1-(5-phospho-D-ribosyl)imidazole-4-carboxylate + L-aspartate + ATP → (S)-2-[5-Amino-1-(5-phospho-D-ribosyl)imidazole-4-carboxamido]succinate + ADP + proton + hydrogenphosphate | cytosol | 6.3.2.6 | 1169352.3.3242_10.peg | -
GAR transformylase-T | ATP + Formate + N1-(5-Phospho-D-ribosyl)glycinamide → ADP + N2-Formyl-N1-(5-phospho-D-ribosyl)glycinamide + proton + hydrogenphosphate | cytosol | 2.1.2.- | WP_000173484.1 or WEY_RS13480 | -
Insosine Kinase | ATP + Inosine → ADP + proton + IMP | cytosol | 2.7.1.73 | WEY_RS18630 | -